A KEGG organism pathway
Organism: Collinsella sp. zg1085 (Prokaryotes > Bacteria > Actinomycetota > Collinsella)
Projected from a reference pathway through KEGG orthologs, so not all of it need apply to this organism.

## Reaction sequence 1 (genes listed for only part of it)
(1) IMP => Xanthosine 5'-phosphate. IMP + NAD+ + H2O <=> Xanthosine 5'-phosphate + NADH + H+ (R01130, EC 1.1.1.205). Catalysed by IMP dehydrogenase: KPC83_03590.
(2) Xanthosine 5'-phosphate => GMP. ATP + Xanthosine 5'-phosphate + Ammonia <=> AMP + Diphosphate + GMP (R01230, EC 6.3.5.2). Catalysed by GMP synthase (glutamine-hydrolysing): guaA (KPC83_06585). Alternatively: ATP + Xanthosine 5'-phosphate + L-Glutamine + H2O <=> AMP + Diphosphate + GMP + L-Glutamate (R01231, EC 6.3.5.2). Catalysed by GMP synthase (glutamine-hydrolysing): guaA.
(3) GMP <=> GDP. ATP + GMP <=> ADP + GDP (R00332, EC 2.7.4.8). Catalysed by guanylate kinase: gmk (KPC83_03685).
(4) GDP <=> GTP. Reaction R00330. No gene is listed for this step.

## Reaction sequence 2 (genes listed for only part of it)
(1) ADP => dADP. dADP + Thioredoxin disulfide + H2O <=> Thioredoxin + ADP (R02017, EC 1.17.4.1). Catalysed by ribonucleoside-diphosphate reductase alpha chain: KPC83_00660; ribonucleoside-diphosphate reductase beta chain: KPC83_00670.
(2) dADP <=> dATP. Reaction R01137. No gene is listed for this step.
(3) New starting compound: GDP => dGDP. dGDP + Thioredoxin disulfide + H2O <=> GDP + Thioredoxin (R02019, EC 1.17.4.1). Catalysed by ribonucleoside-diphosphate reductase alpha chain: KPC83_00660; ribonucleoside-diphosphate reductase beta chain: KPC83_00670.
(4) dGDP <=> dGTP. Reaction R01857. No gene is listed for this step.
(5) New starting compound: CDP => dCDP. dCDP + Thioredoxin disulfide + H2O <=> Thioredoxin + CDP (R02024, EC 1.17.4.1). Catalysed by ribonucleoside-diphosphate reductase alpha chain: KPC83_00660; ribonucleoside-diphosphate reductase beta chain: KPC83_00670.
(6) dCDP <=> dCTP. Reaction R02326. No gene is listed for this step.
(7) New starting compound: UDP <=> dUDP. dUDP + Thioredoxin disulfide + H2O <=> Thioredoxin + UDP (R02018, EC 1.17.4.1). Catalysed by ribonucleoside-diphosphate reductase alpha chain: KPC83_00660; ribonucleoside-diphosphate reductase beta chain: KPC83_00670.
(8) dUDP <=> dUTP. Reaction R02331. No gene is listed for this step.

## Reaction sequence 3 (genes listed for only part of it)
(1) UDP <=> dUDP. Reaction R02018 (KPC83_00660, KPC83_00670), as in step 7 of reaction sequence 2.
(2) dUDP <=> dUTP. Reaction R02331. No gene is listed for this step.
(3) dUTP => dUMP. dUTP + H2O <=> dUMP + Diphosphate (R02100, EC 3.6.1.23). Catalysed by dUTP diphosphatase: dut (KPC83_03880).
(4) dUMP => dTMP. dUMP + 5,10-Methylenetetrahydrofolate <=> Dihydrofolate + dTMP (R02101, EC 2.1.1.45). Catalysed by thymidylate synthase: thyA (KPC83_04525).
(5) dTMP => dTDP. ATP + dTMP <=> ADP + dTDP (R02094, EC 2.7.4.9). Catalysed by dTMP kinase: tmk (KPC83_05915).
(6) dTDP <=> dTTP. Reaction R02093. No gene is listed for this step.

## Reaction sequence 4 (genes listed for only part of it)
(1) IMP => N6-(1,2-Dicarboxyethyl)-AMP. GTP + IMP + L-Aspartate <=> GDP + Orthophosphate + N6-(1,2-Dicarboxyethyl)-AMP (R01135, EC 6.3.4.4). Catalysed by adenylosuccinate synthase: KPC83_00105.
(2) N6-(1,2-Dicarboxyethyl)-AMP => AMP. N6-(1,2-Dicarboxyethyl)-AMP <=> Fumarate + AMP (R01083, EC 4.3.2.2). Catalysed by adenylosuccinate lyase: KPC83_06870.
(3) AMP <=> ADP. ATP + AMP <=> 2 ADP (R00127, EC 2.7.4.3). Catalysed by adenylate kinase: KPC83_01630.
(4) ADP <=> ATP. Reaction R00331. No gene is listed for this step.

## Further reactions
* Adenosine => Inosine. Adenosine + H2O <=> Inosine + Ammonia (R01560, EC 3.5.4.4). Catalysed by purine-nucleoside/S-methyl-5'-thioadenosine phosphorylase / adenosine deaminase: KPC83_02625.
* Inosine <=> Hypoxanthine. Inosine + Orthophosphate <=> Hypoxanthine + alpha-D-Ribose 1-phosphate (R01863, EC 2.4.2.1). Catalysed by purine-nucleoside phosphorylase: deoD (KPC83_06025); purine-nucleoside/S-methyl-5'-thioadenosine phosphorylase / adenosine deaminase: KPC83_02625.
* UMP <=> UDP. ATP + UMP <=> ADP + UDP (R00158, EC 2.7.4.22). Catalysed by uridylate kinase: pyrH (KPC83_04075).
* Guanosine <=> Guanine. Guanosine + Orthophosphate <=> Guanine + alpha-D-Ribose 1-phosphate (R02147, EC 2.4.2.1). Catalysed by purine-nucleoside phosphorylase: deoD; purine-nucleoside/S-methyl-5'-thioadenosine phosphorylase / adenosine deaminase: KPC83_02625.
* Adenine <=> AMP. AMP + Diphosphate <=> Adenine + 5-Phospho-alpha-D-ribose 1-diphosphate (R00190, EC 2.4.2.7). Catalysed by adenine phosphoribosyltransferase: KPC83_03910.
* Adenine => Hypoxanthine. Adenine + H2O <=> Hypoxanthine + Ammonia (R01244, EC 3.5.4.2). Catalysed by adenine deaminase: KPC83_05535.
* Hypoxanthine => IMP. IMP + Diphosphate <=> Hypoxanthine + 5-Phospho-alpha-D-ribose 1-diphosphate (R01132, EC 2.4.2.8). Catalysed by hypoxanthine phosphoribosyltransferase: hpt (KPC83_00530).
* dGTP => Deoxyguanosine. dGTP + H2O <=> Deoxyguanosine + Triphosphate (R01856, EC 3.1.5.1). Catalysed by dGTPase: KPC83_04405.
* Deoxyguanosine <=> Guanine. Deoxyguanosine + Orthophosphate <=> Guanine + 2-Deoxy-D-ribose 1-phosphate (R01969, EC 2.4.2.1). Catalysed by purine-nucleoside phosphorylase: deoD.
* Guanine => GMP. GMP + Diphosphate <=> Guanine + 5-Phospho-alpha-D-ribose 1-diphosphate (R01229, EC 2.4.2.8). Catalysed by hypoxanthine phosphoribosyltransferase: hpt.
* dGMP <=> dGDP. ATP + dGMP <=> ADP + dGDP (R02090, EC 2.7.4.8). Catalysed by guanylate kinase: gmk.
* Uracil => UMP. UMP + Diphosphate <=> Uracil + 5-Phospho-alpha-D-ribose 1-diphosphate (R00966, EC 2.4.2.9). Catalysed by uracil phosphoribosyltransferase: upp (KPC83_00705); pyrimidine operon attenuation protein / uracil phosphoribosyltransferase: pyrR (KPC83_03650).
* Uridine <=> Uracil. Uridine + Orthophosphate <=> Uracil + alpha-D-Ribose 1-phosphate (R01876, EC 2.4.2.2). Catalysed by pyrimidine-nucleoside phosphorylase: KPC83_06055.
* CMP <=> CDP. ATP + CMP <=> ADP + CDP (R00512, EC 2.7.4.25). Catalysed by CMP/dCMP kinase: cmk (KPC83_03990).
* Cytidine => Uridine. Cytidine + H2O <=> Uridine + Ammonia (R01878, EC 3.5.4.5). Catalysed by cytidine deaminase: KPC83_06050.
* Cytidine <=> Cytosine. Cytidine + Orthophosphate <=> Cytosine + alpha-D-Ribose 1-phosphate (R02296, EC 2.4.2.2). Catalysed by pyrimidine-nucleoside phosphorylase: KPC83_06055.
* dCMP => dUMP. dCMP + H2O <=> dUMP + Ammonia (R01663, EC 3.5.4.12). Catalysed by dCMP deaminase: KPC83_01490.
* dUMP => dUDP. ATP + dUMP <=> ADP + dUDP (R02098, EC 2.7.4.9). Catalysed by dTMP kinase: tmk.
* dCMP <=> dCDP. ATP + dCMP <=> ADP + dCDP (R01665, EC 2.7.4.25). Catalysed by CMP/dCMP kinase: cmk.
* Deoxycytidine => Deoxyuridine. Deoxycytidine + H2O <=> Deoxyuridine + Ammonia (R02485, EC 3.5.4.5). Catalysed by cytidine deaminase: KPC83_06050.
* Thymidine <=> Thymine. Thymidine + Orthophosphate <=> Thymine + 2-Deoxy-D-ribose 1-phosphate (R01570, EC 2.4.2.2). Catalysed by pyrimidine-nucleoside phosphorylase: KPC83_06055.
* dTTP => dTMP. dTTP + H2O <=> dTMP + Diphosphate (R11323, EC 3.6.1.-). Catalysed by nucleoside triphosphate pyrophosphatase: maf (KPC83_02410).
* Adenosine <=> Adenine. Adenosine + Orthophosphate <=> Adenine + alpha-D-Ribose 1-phosphate (R01561, EC 2.4.2.1). Catalysed by purine-nucleoside phosphorylase: deoD; purine-nucleoside/S-methyl-5'-thioadenosine phosphorylase / adenosine deaminase: KPC83_02625.
* Xanthine => Xanthosine 5'-phosphate. Xanthosine 5'-phosphate + Diphosphate <=> Xanthine + 5-Phospho-alpha-D-ribose 1-diphosphate (R02142, EC 2.4.2.8). Catalysed by hypoxanthine phosphoribosyltransferase: hpt.
* Xanthosine <=> Xanthine. Xanthosine + Orthophosphate <=> Xanthine + alpha-D-Ribose 1-phosphate (R02297, EC 2.4.2.1). Catalysed by purine-nucleoside phosphorylase: deoD.
* ATP => dATP. ATP + Formate <=> dATP + CO2 + H2O (R11634, EC 1.1.98.6). Catalysed by ribonucleoside-triphosphate reductase (formate): nrdD (KPC83_02750).
* GTP => dGTP. GTP + Formate <=> dGTP + CO2 + H2O (R11633, EC 1.1.98.6). Catalysed by ribonucleoside-triphosphate reductase (formate): nrdD.
* UTP => UMP. UTP + H2O <=> UMP + Diphosphate (R00662, EC 3.6.1.-). Catalysed by nucleoside triphosphate pyrophosphatase: maf.
* UTP => dUTP. UTP + Formate <=> dUTP + CO2 + H2O (R11635, EC 1.1.98.6). Catalysed by ribonucleoside-triphosphate reductase (formate): nrdD.
* CTP => CMP. CTP + H2O <=> CMP + Diphosphate (R00515, EC 3.6.1.-). Catalysed by nucleoside triphosphate pyrophosphatase: maf.
* CTP => dCTP. CTP + Formate <=> dCTP + CO2 + H2O (R11636, EC 1.1.98.6). Catalysed by ribonucleoside-triphosphate reductase (formate): nrdD.
* XTP => Xanthosine 5'-phosphate. XTP + H2O <=> Xanthosine 5'-phosphate + Diphosphate (R02720, EC 3.6.1.66). Catalysed by XTP/dITP diphosphohydrolase: KPC83_01825.
* dITP => 2'-Deoxyinosine 5'-phosphate. dITP + H2O <=> 2'-Deoxyinosine 5'-phosphate + Diphosphate (R03531, EC 3.6.1.66). Catalysed by XTP/dITP diphosphohydrolase: KPC83_01825.
* Deoxyinosine <=> Hypoxanthine. Deoxyinosine + Orthophosphate <=> Hypoxanthine + 2-Deoxy-D-ribose 1-phosphate (R02748, EC 2.4.2.1). Catalysed by purine-nucleoside phosphorylase: deoD.
* dAMP <=> dADP. ATP + dAMP <=> ADP + dADP (R01547, EC 2.7.4.3). Catalysed by adenylate kinase: KPC83_01630.
* Deoxyadenosine <=> Adenine. Deoxyadenosine + Orthophosphate <=> Adenine + 2-Deoxy-D-ribose 1-phosphate (R02557, EC 2.4.2.1). Catalysed by purine-nucleoside phosphorylase: deoD.

Name of this pathway: Nucleotide metabolism - Collinsella sp. zg1085
KEGG pathway coll01232
Class: Pathway map
